ethylene biosynthesis V (engineered) in an organism or community that the file does not name
Subsystem of Mergem of  translated to metanetx (mergem v1.1.0) (natJimenez/eukaryo_methods), a genome-scale metabolic model of an organism or community that the file does not name. It holds 4 reactions and 30 genes.

- 2-phospho-D-glycerate <-> phosphoenolpyruvate + H2O in the cytosol. enolase, encoded by gp_EGW__ZERO____SEVEN____NINE____NINE____SIX______FOUR____SIX______ONE__ or gp_EGV__NINE____SIX____SEVEN____ONE____ZERO______FOUR____SIX______ONE__ or gp_EGV__NINE____THREE____ZERO____TWO____THREE______FOUR____SIX______ONE__ or gp_EGV__NINE____TWO____NINE____SIX____NINE______FOUR____SIX______ONE__ or gp_EGW__ONE____THREE____SIX____THREE____FOUR______FOUR____SIX______ONE__ or gp_EGV__NINE____EIGHT____ONE____FIVE____FOUR______FOUR____SIX______ONE__ or gp_EGW__ZERO____ONE____EIGHT____SEVEN____THREE______FOUR____SIX______ONE__ or gp_EGV__NINE____NINE____FIVE____FIVE____ONE______FOUR____SIX______ONE__ or gp_EGW__ZERO____ONE____SEVEN____ONE____ZERO______FOUR____SIX______ONE__ or gp_EGW__ONE____FIVE____ZERO____SIX____FIVE______FOUR____SIX______ONE__ or gp_EGW__ZERO____FIVE____ZERO____FIVE____SIX______FOUR____SIX______ONE__ or gp_EGV__NINE____THREE____NINE____FOUR____THREE______FOUR____SIX______ONE__ or gp_EGV__NINE____TWO____ZERO____TWO____THREE______FOUR____SIX______ONE__ or gp_EGV__NINE____NINE____FIVE____FIVE____ZERO______FOUR____SIX______ONE__ or gp_EGV__NINE____SIX____FOUR____FOUR____NINE______FOUR____SIX______ONE__ or gp_EGV__NINE____EIGHT____FIVE____FOUR____EIGHT______FOUR____SIX______ONE__ or gp_EGW__ONE____THREE____SIX____THREE____TWO______FOUR____SIX______ONE__ or gp_EGW__ONE____THREE____SIX____THREE____THREE______FOUR____SIX______ONE__.
- 2-phospho-D-glycerate <-> 3-phospho-D-glycerate in the cytosol. phosphoglycerate mutase, encoded by gp_EGV__NINE____NINE____TWO____EIGHT____TWO______FOUR____SIX______ONE__ or gp_EGV__NINE____THREE____FOUR____SEVEN____FOUR______FOUR____SIX______ONE__ or gp_EGW__ZERO____EIGHT____SIX____ONE____NINE______FOUR____SIX______ONE__ or gp_EGV__NINE____EIGHT____FOUR____ZERO____FOUR______FOUR____SIX______ONE__ or gp_EGW__ONE____FOUR____ZERO____FIVE____FOUR______FOUR____SIX______ONE__.
- H2O + oxaloacetate + acetyl-CoA -> citrate + CoA + H+ in the cytosol. citrate synthase, encoded by gp_EGW__ONE____TWO____FIVE____ZERO____THREE______FOUR____SIX______ONE__ or gp_EGV__NINE____SIX____SIX____NINE____THREE______FOUR____SIX______ONE__.
- D-threo-isocitrate + NADP+ <-> 2-oxoglutarate + CO2 + NADPH in the cytosol. isocitrate dehydrogenase, encoded by gp_EGW__ONE____THREE____FIVE____THREE____SIX______FOUR____SIX______ONE__ or gp_EGW__ONE____FOUR____ZERO____NINE____ONE______FOUR____SIX______ONE__ or gp_EGV__NINE____FOUR____SEVEN____ONE____FOUR______FOUR____SIX______ONE__ or gp_EGW__ZERO____FIVE____THREE____NINE____SIX______FOUR____SIX______ONE__ or gp_EGV__NINE____ONE____TWO____EIGHT____ONE______FOUR____SIX______ONE__.